One carbon pool by folate in Yarrowia lipolytica
Subsystem of v4.1.2 (JBiaggi/GECKO), a genome-scale metabolic model of Yarrowia lipolytica. It holds 56 reactions and 17 genes.

1. 5-formethyltetrahydrofolate cyclo-ligase, EC 6.3.3.2
   0.655062 prot_Q6CAN2 + 5-formyltetrahydrofolic acid + ATP => 5,10-methenyl-THF + ADP + phosphate  (cytoplasm)
   Genes: YALI0D01309g
   Note: Reaction included due to orthology with S. cerevisiae gene, added by getModelFromHomology

2. methenyltetrahydrofolate cyclohydrolase, EC 1.5.1.5, 3.5.4.9, 6.3.4.3
   5.84846 prot_F2Z650 + 5,10-methenyl-THF + H2O => 10-formyl-THF + H+  (cytoplasm)
   Genes: YALI0E01056g
   Note: Reaction included due to bidirectional BLAST with S. cerevisiae gene, added by getModelFromHomology

3. formate-tetrahydrofolate ligase (reversible), EC 1.5.1.5, 3.5.4.9, 6.3.4.3
   5.00624 prot_F2Z650 + 10-formyl-THF + ADP + phosphate => ATP + formate + THF  (cytoplasm)
   Genes: YALI0E01056g
   Evidence: PMID 10871621, 1916088, 8852837
   Note: Reaction included due to bidirectional BLAST with S. cerevisiae gene, added by getModelFromHomology

4. formate-tetrahydrofolate ligase, EC 1.5.1.5, 3.5.4.9, 6.3.4.3
   4.57758 prot_F2Z650 + ATP + formate + THF => 10-formyl-THF + ADP + phosphate  (cytoplasm)
   Genes: YALI0E01056g
   Evidence: PMID 10871621, 1916088, 8852837
   Note: Reaction included due to bidirectional BLAST with S. cerevisiae gene, added by getModelFromHomology

5. formate-tetrahydrofolate ligase (reversible), EC 1.5.1.5, 3.5.4.9, 6.3.4.3
   2.67028 prot_Q6BZU8 + 10-formyl-THF + ADP + phosphate => ATP + formate + THF  (cytoplasm)
   Genes: YALI0F30745g
   Evidence: PMID 10871621, 1916088, 8852837
   Note: Reaction included due to bidirectional BLAST with S. cerevisiae gene, added by getModelFromHomology

6. formate-tetrahydrofolate ligase, EC 1.5.1.5, 3.5.4.9, 6.3.4.3
   4.96496 prot_Q6BZU8 + ATP + formate + THF => 10-formyl-THF + ADP + phosphate  (cytoplasm)
   Genes: YALI0F30745g
   Evidence: PMID 10871621, 1916088, 8852837
   Note: Reaction included due to bidirectional BLAST with S. cerevisiae gene, added by getModelFromHomology

7. glycinamide ribotide transformylase, EC 2.1.2.2
   0.467695 prot_Q6CAG1 + 10-formyl-THF + 5-phospho-ribosyl-glycineamide => 5'-phosphoribosyl-N-formylglycineamide + H+ + THF  (cytoplasm)
   Genes: YALI0D03069g
   Note: Reaction included due to orthology and bidirectional BLAST with S. cerevisiae gene, added by getModelFromHomology

8. glycine hydroxymethyltransferase, EC 2.1.2.1
   0.0230039 prot_Q6C859 + L-serine + THF => 5,10-methylenetetrahydrofolate + H2O + L-glycine  (cytoplasm)
   Genes: YALI0D22484g
   Evidence: PMID 8852837

9. 5,10-methylenetetrahydrofolate reductase (NADPH), EC 1.5.1.20
   5.27524 prot_Q6CG63 + 5,10-methylenetetrahydrofolate + 2 H+ + NADPH => 5-methyltetrahydrofolate + NADP(+)  (cytoplasm)
   Genes: YALI0B00572g
   Evidence: PMID 21623372
   Note: Reaction included due to orthology and bidirectional BLAST with S. cerevisiae gene, added by getModelFromHomology

10. methylenetetrahydrofolate dehydrogenase (NADP), EC 1.5.1.5, 3.5.4.9, 6.3.4.3
   4.97785 prot_F2Z650 + 5,10-methylenetetrahydrofolate + NADP(+) => 5,10-methenyl-THF + NADPH  (cytoplasm)
   Genes: YALI0E01056g
   Note: Reaction included due to bidirectional BLAST with S. cerevisiae gene, added by getModelFromHomology

11. methenyltetrahydrofolate cyclohydrolase, EC 1.5.1.5, 3.5.4.9, 6.3.4.3
   3.29289 prot_Q6BZU8 + 5,10-methenyl-THF + H2O => 10-formyl-THF + H+  (cytoplasm)
   Genes: YALI0F30745g
   Note: Reaction included due to bidirectional BLAST with S. cerevisiae gene, added by getModelFromHomology

12. methenyltetrahydrofolate cyclohydrolase (reversible), EC 1.5.1.5, 3.5.4.9, 6.3.4.3
   5.00624 prot_F2Z650 + 10-formyl-THF + H+ => 5,10-methenyl-THF + H2O  (cytoplasm)
   Genes: YALI0E01056g
   Note: Reaction included due to bidirectional BLAST with S. cerevisiae gene, added by getModelFromHomology

13. methylenetetrahydrofolate dehydrogenase (NADP) (reversible), EC 1.5.1.5, 3.5.4.9, 6.3.4.3
   5.84846 prot_F2Z650 + 5,10-methenyl-THF + NADPH => 5,10-methylenetetrahydrofolate + NADP(+)  (cytoplasm)
   Genes: YALI0E01056g
   Note: Reaction included due to bidirectional BLAST with S. cerevisiae gene, added by getModelFromHomology

14. 5,10-methylenetetrahydrofolate reductase (NADPH), EC 1.5.1.20
   16.5949 prot_Q6CEM7 + 5,10-methylenetetrahydrofolate + 2 H+ + NADPH => 5-methyltetrahydrofolate + NADP(+)  (cytoplasm)
   Genes: YALI0B14465g
   Evidence: PMID 21623372
   Note: Reaction included due to orthology and bidirectional BLAST with S. cerevisiae gene, added by getModelFromHomology

15. methylenetetrahydrofolate dehydrogenase (NADP), EC 1.5.1.5, 3.5.4.9, 6.3.4.3
   2.54463 prot_Q6BZU8 + 5,10-methylenetetrahydrofolate + NADP(+) => 5,10-methenyl-THF + NADPH  (cytoplasm)
   Genes: YALI0F30745g
   Note: Reaction included due to bidirectional BLAST with S. cerevisiae gene, added by getModelFromHomology

16. methylenetetrahydrofolate dehydrogenase (NADP) (reversible), EC 1.5.1.5, 3.5.4.9, 6.3.4.3
   3.29289 prot_Q6BZU8 + 5,10-methenyl-THF + NADPH => 5,10-methylenetetrahydrofolate + NADP(+)  (cytoplasm)
   Genes: YALI0F30745g
   Note: Reaction included due to bidirectional BLAST with S. cerevisiae gene, added by getModelFromHomology

17. glycine hydroxymethyltransferase (reversible), EC 2.1.2.1
   27.1984 prot_Q6C859 + 5,10-methylenetetrahydrofolate + H2O + L-glycine => L-serine + THF  (cytoplasm)
   Genes: YALI0D22484g
   Evidence: PMID 8852837

18. glycine hydroxymethyltransferase, EC 2.1.2.1
   0.0224379 prot_Q6C5P5 + L-serine + THF => 5,10-methylenetetrahydrofolate + H2O + L-glycine  (cytoplasm)
   Genes: YALI0E16346g
   Evidence: PMID 8852837

19. glycine hydroxymethyltransferase (reversible), EC 2.1.2.1
   5.85012 prot_Q6C5P5 + 5,10-methylenetetrahydrofolate + H2O + L-glycine => L-serine + THF  (cytoplasm)
   Genes: YALI0E16346g
   Evidence: PMID 8852837

20. phosphoribosylaminoimidazolecarboxamide formyltransferase (reversible), EC 2.1.2.3, 3.5.4.10
   135.199 prot_Q6C7Y2 + phosphoribosyl-formamido-carboxamide + THF => 10-formyl-THF + AICAR  (cytoplasm)
   Genes: YALI0D24409g
   Note: Reaction included due to orthology and bidirectional BLAST with S. cerevisiae gene, added by getModelFromHomology

21. methenyltetrahydrofolate cyclohydrolase (reversible), EC 1.5.1.5, 3.5.4.9, 6.3.4.3
   2.67028 prot_Q6BZU8 + 10-formyl-THF + H+ => 5,10-methenyl-THF + H2O  (cytoplasm)
   Genes: YALI0F30745g
   Note: Reaction included due to bidirectional BLAST with S. cerevisiae gene, added by getModelFromHomology

22. empty, EC 2.1.2.2
   0.467695 prot_Q6CAG1 + 5,10-methenyl-THF + 5-phospho-ribosyl-glycineamide + H2O => 5'-phosphoribosyl-N-formylglycineamide + 2 H+ + THF  (cytoplasm)
   Genes: YALI0D03069g
   Note: Reaction curated by previous model reconstruction (iNL895, iYL619_PCP, etc.)

23. phosphoribosylaminoimidazolecarboxamide formyltransferase, EC 2.1.2.3, 3.5.4.10
   3.61256 prot_Q6C7Y2 + 10-formyl-THF + AICAR => phosphoribosyl-formamido-carboxamide + THF  (cytoplasm)
   Genes: YALI0D24409g
   Note: Reaction included due to orthology and bidirectional BLAST with S. cerevisiae gene, added by getModelFromHomology

24. inosine monophosphate cyclohydrolase, EC 2.1.2.3, 3.5.4.10
   2.08773 prot_Q6C7Y2 + phosphoribosyl-formamido-carboxamide => H2O + IMP  (cytoplasm)
   Genes: YALI0D24409g
   Note: Reaction included due to orthology and bidirectional BLAST with S. cerevisiae gene, added by getModelFromHomology

25. inosine monophosphate cyclohydrolase (reversible), EC 2.1.2.3, 3.5.4.10
   38.2987 prot_Q6C7Y2 + H2O + IMP => phosphoribosyl-formamido-carboxamide  (cytoplasm)
   Genes: YALI0D24409g
   Note: Reaction included due to orthology and bidirectional BLAST with S. cerevisiae gene, added by getModelFromHomology

26. methylenetetrahydrofolate dehydrogenase (NAD), EC 1.5.1.15
   1.2139 prot_Q6CEX7 + 5,10-methylenetetrahydrofolate + NAD => 5,10-methenyl-THF + NADH  (cytoplasm)
   Genes: YALI0B12078g
   Note: Reaction included due to orthology and bidirectional BLAST with S. cerevisiae gene, added by getModelFromHomology

27. thymidylate synthase, EC 2.1.1.45
   0.195075 prot_Q6CCB3 + 5,10-methylenetetrahydrofolate + dUMP => dihydrofolic acid + dTMP  (cytoplasm)
   Genes: YALI0C10901g
   Note: Reaction included due to orthology and bidirectional BLAST with S. cerevisiae gene, added by getModelFromHomology

28. dihydrofolate reductase, EC 1.5.1.3
   0.0270973 prot_Q6CC38 + dihydrofolic acid + H+ + NADPH => NADP(+) + THF  (cytoplasm)
   Genes: YALI0C12771g
   Note: Reaction included due to orthology with S. cerevisiae gene, added by getModelFromHomology

29. dihydrofolate:NADP+ oxidoreductase, EC 1.5.1.3
   2.04856 prot_Q6CC38 + dihydrofolic acid + NADP(+) => H+ + NADPH + THF  (cytoplasm)
   Genes: YALI0C12771g
   Note: Reaction included from KEGG

30. dihydrofolate reductase, EC 1.5.1.3
   0.0270973 prot_Q6CC38 [cytoplasm] + dihydrofolic acid [mitochondrion] + H+ [mitochondrion] + NADPH [mitochondrion] => NADP(+) [mitochondrion] + THF [mitochondrion]
   Genes: YALI0C12771g
   Note: Reaction included due to orthology with S. cerevisiae gene, added by getModelFromHomology

31. methylenetetrahydrofolate dehydrogenase (NADP), EC 1.5.1.5, 3.5.4.9, 6.3.4.3
   4.97785 prot_F2Z650 [cytoplasm] + 5,10-methylenetetrahydrofolate [mitochondrion] + NADP(+) [mitochondrion] => 5,10-methenyl-THF [mitochondrion] + NADPH [mitochondrion]
   Genes: YALI0E01056g
   Evidence: PMID 10871621, 1916088, 8852837
   Note: Reaction included due to bidirectional BLAST with S. cerevisiae gene, added by getModelFromHomology

32. methenyltetrahydrifikate cyclohydrolase, EC 1.5.1.5, 3.5.4.9, 6.3.4.3
   5.84846 prot_F2Z650 [cytoplasm] + 5,10-methenyl-THF [mitochondrion] + H2O [mitochondrion] => 10-formyl-THF [mitochondrion] + H+ [mitochondrion]
   Genes: YALI0E01056g
   Note: Reaction included due to bidirectional BLAST with S. cerevisiae gene, added by getModelFromHomology

33. formate-tetrahydrofolate ligase (reversible), EC 1.5.1.5, 3.5.4.9, 6.3.4.3
   5.00624 prot_F2Z650 [cytoplasm] + 10-formyl-THF [mitochondrion] + ADP [mitochondrion] + phosphate [mitochondrion] => ATP [mitochondrion] + formate [mitochondrion] + THF [mitochondrion]
   Genes: YALI0E01056g
   Evidence: PMID 10871621, 1916088, 8852837
   Note: Reaction included due to bidirectional BLAST with S. cerevisiae gene, added by getModelFromHomology

34. formate-tetrahydrofolate ligase, EC 1.5.1.5, 3.5.4.9, 6.3.4.3
   4.57758 prot_F2Z650 [cytoplasm] + ATP [mitochondrion] + formate [mitochondrion] + THF [mitochondrion] => 10-formyl-THF [mitochondrion] + ADP [mitochondrion] + phosphate [mitochondrion]
   Genes: YALI0E01056g
   Evidence: PMID 10871621, 1916088, 8852837
   Note: Reaction included due to bidirectional BLAST with S. cerevisiae gene, added by getModelFromHomology

35. formate-tetrahydrofolate ligase (reversible), EC 1.5.1.5, 3.5.4.9, 6.3.4.3
   2.67028 prot_Q6BZU8 [cytoplasm] + 10-formyl-THF [mitochondrion] + ADP [mitochondrion] + phosphate [mitochondrion] => ATP [mitochondrion] + formate [mitochondrion] + THF [mitochondrion]
   Genes: YALI0F30745g
   Evidence: PMID 10871621, 1916088, 8852837
   Note: Reaction included due to bidirectional BLAST with S. cerevisiae gene, added by getModelFromHomology

36. formate-tetrahydrofolate ligase, EC 1.5.1.5, 3.5.4.9, 6.3.4.3
   4.96496 prot_Q6BZU8 [cytoplasm] + ATP [mitochondrion] + formate [mitochondrion] + THF [mitochondrion] => 10-formyl-THF [mitochondrion] + ADP [mitochondrion] + phosphate [mitochondrion]
   Genes: YALI0F30745g
   Evidence: PMID 10871621, 1916088, 8852837
   Note: Reaction included due to bidirectional BLAST with S. cerevisiae gene, added by getModelFromHomology

37. methenyltetrahydrifikate cyclohydrolase (reversible), EC 1.5.1.5, 3.5.4.9, 6.3.4.3
   5.00624 prot_F2Z650 [cytoplasm] + 10-formyl-THF [mitochondrion] + H+ [mitochondrion] => 5,10-methenyl-THF [mitochondrion] + H2O [mitochondrion]
   Genes: YALI0E01056g
   Note: Reaction included due to bidirectional BLAST with S. cerevisiae gene, added by getModelFromHomology

38. methenyltetrahydrifikate cyclohydrolase, EC 1.5.1.5, 3.5.4.9, 6.3.4.3
   3.29289 prot_Q6BZU8 [cytoplasm] + 5,10-methenyl-THF [mitochondrion] + H2O [mitochondrion] => 10-formyl-THF [mitochondrion] + H+ [mitochondrion]
   Genes: YALI0F30745g
   Note: Reaction included due to bidirectional BLAST with S. cerevisiae gene, added by getModelFromHomology

39. methenyltetrahydrifikate cyclohydrolase (reversible), EC 1.5.1.5, 3.5.4.9, 6.3.4.3
   2.67028 prot_Q6BZU8 [cytoplasm] + 10-formyl-THF [mitochondrion] + H+ [mitochondrion] => 5,10-methenyl-THF [mitochondrion] + H2O [mitochondrion]
   Genes: YALI0F30745g
   Note: Reaction included due to bidirectional BLAST with S. cerevisiae gene, added by getModelFromHomology

40. methylenetetrahydrofolate dehydrogenase (NADP) (reversible), EC 1.5.1.5, 3.5.4.9, 6.3.4.3
   5.84846 prot_F2Z650 [cytoplasm] + 5,10-methenyl-THF [mitochondrion] + NADPH [mitochondrion] => 5,10-methylenetetrahydrofolate [mitochondrion] + NADP(+) [mitochondrion]
   Genes: YALI0E01056g
   Evidence: PMID 10871621, 1916088, 8852837
   Note: Reaction included due to bidirectional BLAST with S. cerevisiae gene, added by getModelFromHomology

41. glycine hydroxymethyltransferase (reversible), EC 2.1.2.1
   27.1984 prot_Q6C859 [cytoplasm] + 5,10-methylenetetrahydrofolate [mitochondrion] + H2O [mitochondrion] + L-glycine [mitochondrion] => L-serine [mitochondrion] + THF [mitochondrion]
   Genes: YALI0D22484g
   Evidence: PMID 22672422, 8852837

42. glycine hydroxymethyltransferase, EC 2.1.2.1
   0.0230039 prot_Q6C859 [cytoplasm] + L-serine [mitochondrion] + THF [mitochondrion] => 5,10-methylenetetrahydrofolate [mitochondrion] + H2O [mitochondrion] + L-glycine [mitochondrion]
   Genes: YALI0D22484g
   Evidence: PMID 22672422, 8852837

43. glycine hydroxymethyltransferase (reversible), EC 2.1.2.1
   5.85012 prot_Q6C5P5 [cytoplasm] + 5,10-methylenetetrahydrofolate [mitochondrion] + H2O [mitochondrion] + L-glycine [mitochondrion] => L-serine [mitochondrion] + THF [mitochondrion]
   Genes: YALI0E16346g
   Evidence: PMID 22672422, 8852837

44. glycine hydroxymethyltransferase, EC 2.1.2.1
   0.0224379 prot_Q6C5P5 [cytoplasm] + L-serine [mitochondrion] + THF [mitochondrion] => 5,10-methylenetetrahydrofolate [mitochondrion] + H2O [mitochondrion] + L-glycine [mitochondrion]
   Genes: YALI0E16346g
   Evidence: PMID 22672422, 8852837

45. methylenetetrahydrofolate dehydrogenase (NADP), EC 1.5.1.5, 3.5.4.9, 6.3.4.3
   2.54463 prot_Q6BZU8 [cytoplasm] + 5,10-methylenetetrahydrofolate [mitochondrion] + NADP(+) [mitochondrion] => 5,10-methenyl-THF [mitochondrion] + NADPH [mitochondrion]
   Genes: YALI0F30745g
   Evidence: PMID 10871621, 1916088, 8852837
   Note: Reaction included due to bidirectional BLAST with S. cerevisiae gene, added by getModelFromHomology

46. methylenetetrahydrofolate dehydrogenase (NADP) (reversible), EC 1.5.1.5, 3.5.4.9, 6.3.4.3
   3.29289 prot_Q6BZU8 [cytoplasm] + 5,10-methenyl-THF [mitochondrion] + NADPH [mitochondrion] => 5,10-methylenetetrahydrofolate [mitochondrion] + NADP(+) [mitochondrion]
   Genes: YALI0F30745g
   Evidence: PMID 10871621, 1916088, 8852837
   Note: Reaction included due to bidirectional BLAST with S. cerevisiae gene, added by getModelFromHomology

47. dihydrofolate:NADP+ oxidoreductase, EC 1.5.1.3
   2.04856 prot_Q6CC38 [cytoplasm] + dihydrofolic acid [mitochondrion] + NADP(+) [mitochondrion] => H+ [mitochondrion] + NADPH [mitochondrion] + THF [mitochondrion]
   Genes: YALI0C12771g
   Note: Reaction included from KEGG

48. glycine cleavage system, EC 1.4.4.2, 1.8.1.4, 2.1.2.10
   3.34138 prot_Q6C340 [cytoplasm] + 1.44593 prot_Q6C7J7 [cytoplasm] + 4.03215 prot_Q6C8C6 [cytoplasm] + 8.24963 prot_Q6CHE0 [cytoplasm] + L-glycine [mitochondrion] + NAD [mitochondrion] + THF [mitochondrion] => 5,10-methylenetetrahydrofolate [mitochondrion] + ammonium [mitochondrion] + CO2 [mitochondrion] + NADH [mitochondrion]
   Genes: YALI0E00242g and YALI0F02849g and YALI0D20768g and YALI0A09856g
   Note: Reaction included due to orthology and bidirectional BLAST with S. cerevisiae gene, added by getModelFromHomology, manual curated grRules

49. glycine-cleavage complex (lipoylprotein), EC 1.4.4.2, 1.8.1.4, 2.1.2.10
   3.41573 prot_Q6C340 [cytoplasm] + 1.47811 prot_Q6C7J7 [cytoplasm] + 4.12186 prot_Q6C8C6 [cytoplasm] + 8.43319 prot_Q6CHE0 [cytoplasm] + S(8)-aminomethyldihydrolipoylprotein [mitochondrion] + THF [mitochondrion] => 5,10-methylenetetrahydrofolate [mitochondrion] + ammonium [mitochondrion] + dihydrolipoylprotein [mitochondrion]
   Genes: YALI0E00242g and YALI0F02849g and YALI0D20768g and YALI0A09856g
   Note: Reaction included due to orthology and bidirectional BLAST with S. cerevisiae gene, added by getModelFromHomology, manual curated grRules

50. glycine-cleavage complex (lipoylprotein), EC 1.4.4.2, 1.8.1.4, 2.1.2.10
   0.0135923 prot_Q6C340 [cytoplasm] + 0.00588184 prot_Q6C7J7 [cytoplasm] + 0.0164022 prot_Q6C8C6 [cytoplasm] + 0.0335583 prot_Q6CHE0 [cytoplasm] + dihydrolipoylprotein [mitochondrion] + NAD [mitochondrion] => H+ [mitochondrion] + lipoylprotein [mitochondrion] + NADH [mitochondrion]
   Genes: YALI0E00242g and YALI0F02849g and YALI0D20768g and YALI0A09856g
   Note: Reaction included due to orthology and bidirectional BLAST with S. cerevisiae gene, added by getModelFromHomology, manual curated grRules

51. glycine-cleavage complex (lipoylprotein), EC 1.4.4.2, 1.8.1.4, 2.1.2.10
   3.34138 prot_Q6C340 [cytoplasm] + 1.44593 prot_Q6C7J7 [cytoplasm] + 4.03215 prot_Q6C8C6 [cytoplasm] + 8.24963 prot_Q6CHE0 [cytoplasm] + H+ [mitochondrion] + L-glycine [mitochondrion] + lipoylprotein [mitochondrion] => CO2 [mitochondrion] + S(8)-aminomethyldihydrolipoylprotein [mitochondrion]
   Genes: YALI0E00242g and YALI0F02849g and YALI0D20768g and YALI0A09856g
   Note: Reaction included due to orthology and bidirectional BLAST with S. cerevisiae gene, added by getModelFromHomology, manual curated grRules

52. glycine-cleavage system (lipoamide), EC 1.4.4.2, 1.8.1.4, 2.1.2.10
   0.702061 prot_Q6C340 [cytoplasm] + 0.303806 prot_Q6C7J7 [cytoplasm] + 0.847197 prot_Q6C8C6 [cytoplasm] + 1.73334 prot_Q6CHE0 [cytoplasm] + S(8)-aminomethyldihydrolipoamide [mitochondrion] + THF [mitochondrion] => 5,10-methylenetetrahydrofolate [mitochondrion] + ammonium [mitochondrion] + dihydrolipoamide [mitochondrion]
   Genes: YALI0E00242g and YALI0F02849g and YALI0D20768g and YALI0A09856g
   Note: Reaction included due to orthology and bidirectional BLAST with S. cerevisiae gene, added by getModelFromHomology, manual curated grRules

53. glycine-cleavage complex (lipoamide), EC 1.2.4.2, 1.4.4.2, 1.8.1.4, 2.1.2.10, 2.3.1.61
   0.0656959 prot_Q6C340 [cytoplasm] + 0.0284289 prot_Q6C7J7 [cytoplasm] + 0.0792772 prot_Q6C8C6 [cytoplasm] + 0.162198 prot_Q6CHE0 [cytoplasm] + dihydrolipoamide [mitochondrion] + NAD [mitochondrion] => H+ [mitochondrion] + lipoamide [mitochondrion] + NADH [mitochondrion]
   Genes: YALI0E00242g and YALI0F02849g and YALI0D20768g and YALI0A09856g
   Note: Reaction included due to orthology and bidirectional BLAST with S. cerevisiae gene, added by getModelFromHomology, manual curated grRules

54. glycine-cleavage complex (lipoamide), EC 1.4.4.2, 1.8.1.4, 2.1.2.10
   0.0188281 prot_Q6C340 [cytoplasm] + 0.00814758 prot_Q6C7J7 [cytoplasm] + 0.0227204 prot_Q6C8C6 [cytoplasm] + 0.0464852 prot_Q6CHE0 [cytoplasm] + H+ [mitochondrion] + L-glycine [mitochondrion] + lipoamide [mitochondrion] => CO2 [mitochondrion] + S(8)-aminomethyldihydrolipoamide [mitochondrion]
   Genes: YALI0E00242g and YALI0F02849g and YALI0D20768g and YALI0A09856g
   Note: Reaction included due to orthology and bidirectional BLAST with S. cerevisiae gene, added by getModelFromHomology, manual curated grRules

55. tetrahydrofolate aminomethyltransferase, EC 1.4.4.2, 1.8.1.4, 2.1.2.10
   0.854835 prot_Q6C340 [cytoplasm] + 0.369917 prot_Q6C7J7 [cytoplasm] + 1.03155 prot_Q6C8C6 [cytoplasm] + 2.11052 prot_Q6CHE0 [cytoplasm] + 5,10-methenyl-THF [mitochondrion] + H2O [mitochondrion] => 5-formyltetrahydrofolic acid [mitochondrion] + H+ [mitochondrion]
   Genes: YALI0E00242g and YALI0F02849g and YALI0D20768g and YALI0A09856g
   Note: Reaction included due to orthology and bidirectional BLAST with S. cerevisiae gene, added by getModelFromHomology, manual curated grRules

56. methionyl-tRNA formyltransferase, EC 2.1.2.9
   3.46144 prot_Q6C2L5 [cytoplasm] + 10-formyl-THF [mitochondrion] + Met-tRNA(Met) [mitochondrion] => fMet-tRNA(fMet) [mitochondrion] + H+ [mitochondrion] + THF [mitochondrion]
   Genes: YALI0F06820g
   Note: Reaction included due to orthology with S. cerevisiae gene, added by getModelFromHomology